Arginine and proline metabolism in an organism or community that the file does not name
Subsystem of L_salivarius (behzadk/ParaGEM), a genome-scale metabolic model of an organism or community that the file does not name. It holds 16 reactions and 10 genes.
The model file names no subsystems; reactions are grouped by the subsystem or pathway that their identifiers have in BiGG, VMH, KEGG or MetaCyc, so a group may be only a fragment of its pathway.

- L-Aspartate + ATP + L-Citrulline -> AMP + N(omega)-(L-Arginino)succinate + H+ + Diphosphate in the cytosol. Argininosuccinate synthase (EC 6.3.4.5), encoded by KRM69487_1.
- N(omega)-(L-Arginino)succinate <-> L-Arginine + Fumarate in the cytosol. Argininosuccinate lyase (EC 4.3.2.1), encoded by KRM69488_1.
- 2 ATP + L-Glutamine + H2O + Bicarbonate -> 2 ADP + Carbamoyl phosphate + L-Glutamate + 2 H+ + Phosphate in the cytosol. Carbamoyl-phosphate synthase (glutamine-hydrolysing) (EC 6.3.5.5), encoded by KRM69533_1 and KRM69534_1.
- ATP + L-Glutamate -> ADP + L-Glutamate 5-phosphate in the cytosol. Glutamate 5-kinase (EC 2.7.2.11), encoded by KRM69197_1.
- L-Glutamate 5-phosphate + H+ + Nicotinamide adenine dinucleotide phosphate - reduced -> L-Glutamate 5-semialdehyde + Nicotinamide adenine dinucleotide phosphate + Phosphate in the cytosol. Glutamate-5-semialdehyde dehydrogenase (EC 1.2.1.41), encoded by KRM69198_1.
- L-Glutamate 5-semialdehyde -> 1-Pyrroline-5-carboxylate + H+ + H2O in the cytosol. L-glutamate 5-semialdehyde dehydratase (spontaneous), spontaneous (no gene).
- 1-Pyrroline-5-carboxylate + 2 H+ + Nicotinamide adenine dinucleotide phosphate - reduced -> Nicotinamide adenine dinucleotide phosphate + L-Proline in the cytosol. Pyrroline-5-carboxylate reductase (EC 1.5.1.2), encoded by KRM70752_1.
- 1-Pyrroline-5-carboxylate + 2 H+ + Nicotinamide adenine dinucleotide - reduced -> Nicotinamide adenine dinucleotide + L-Proline in the cytosol. Pyrroline-5-carboxylate reductase(nadh) (EC 1.5.99.8), encoded by KRM70752_1.
- 5-Methylthio-D-ribose + ATP -> ADP + H+ + 5-Methylthio-5-deoxy-D-ribose 1-phosphate in the cytosol. 5-methylthioribose kinase (EC 2.7.1.100), no gene assigned.
- 5-Methylthio-5-deoxy-D-ribose 1-phosphate <-> 5-Methylthio-5-deoxy-D-ribulose 1-phosphate in the cytosol. 5-methylthioribose-1-phosphate isomerase (EC 5.3.1.23), no gene assigned.
- 5-Methylthio-5-deoxy-D-ribulose 1-phosphate -> H2O + 2,3-diketo-5-methylthio-1-phosphopentane in the cytosol. 5-Methylthio-5-deoxy-D-ribulose 1-phosphate dehydratase (EC 4.2.1.109), no gene assigned.
- H2O + O2 + 2,3-diketo-5-methylthio-1-phosphopentane -> Formate + 2 H+ + Phosphate + 2-keto-4-methylthiobutyrate in the cytosol. 2,3-diketo-5-methylthio-1-phosphopentane degradation reaction, no gene assigned.
- Ornithine -> Ammonium + L-Proline in the cytosol. Ornithine cyclodeaminase (EC 4.3.1.12), encoded by KRM69265_1.
- H+ + Ornithine -> CO2 + Putrescine in the cytosol. Ornithine Decarboxylase (EC 4.1.1.17), encoded by KRM69665_1.
- H2O + Nicotinamide adenine dinucleotide + Succinic semialdehyde -> 2 H+ + Nicotinamide adenine dinucleotide - reduced + Succinate in the cytosol. Succinate-semialdehyde dehydrogenase (NAD) (EC 1.2.1.24), encoded by KRM69290_1.
- H2O + Nicotinamide adenine dinucleotide phosphate + Succinic semialdehyde -> 2 H+ + Nicotinamide adenine dinucleotide phosphate - reduced + Succinate in the cytosol. Succinate-semialdehyde dehydrogenase (NADP) (EC 1.2.1.79), encoded by KRM69290_1.

Genes: KRM69488_1, KRM69487_1, KRM69533_1, KRM69534_1, KRM69198_1, KRM69197_1, KRM69265_1, KRM69665_1, KRM70752_1, KRM69290_1